A KEGG organism pathway
Organism: Kitasatospora sp. CMC57 (Prokaryotes > Bacteria > Actinomycetota > Kitasatospora)
Projected from a reference pathway through KEGG orthologs, so not all of it need apply to this organism.
Only part of this genome's gene assignments is listed here.

Genes:
* eno (KCMC57_up26890): enolase 1/2/3 [K01689; EC 4.2.1.11]
* dnaK (KCMC57_up30680): molecular chaperone DnaK [K04043]
* groL_1 (KCMC57_up29040): chaperonin GroEL [K04077; EC 5.6.1.7]
* groL_2 (KCMC57_up39390): chaperonin GroEL [K04077; EC 5.6.1.7]
* ppk2 (KCMC57_up08700): polyphosphate kinase [K22468; EC 2.7.4.34]

This pathway is RNA degradation - Kitasatospora sp. CMC57.
KEGG pathway kic03018
Class: Genetic Information Processing > Folding, sorting and degradation
